One subsystem of AGORA2 Clostridium botulinum E1 str BoNT E Beluga, a genome-scale metabolic model of Clostridium botulinum E1 str BoNT E Beluga, version 2.01: 4 reactions and 6 genes.

- L-cysteinylglycine + Water => L-cysteine + Glycine in the cytosol. Alanyl Aminopeptidase (Cys-Gly) (EC 3.4.11.1, 3.4.11.2, 3.4.11.23, 3.4.13.-, 3.4.13.18), encoded by ((g.2143.peg.1767 or g.2143.peg.2768)) or ((g.2143.peg.2632)) or ((g.2143.peg.2733)).
- ATP + L-cysteine + L-glutamate => ADP + gamma-L-Glutamyl-L-cysteine + proton + hydrogenphosphate in the cytosol. Gamma-Glutamylcysteine Synthetase (EC 6.3.2.2), encoded by g.2143.peg.1691.
- ATP + gamma-L-Glutamyl-L-cysteine + Glycine => ADP + Reduced glutathione + proton + hydrogenphosphate in the cytosol. Glutathione Synthetase (EC 6.3.2.3), encoded by g.2143.peg.1691.
- 5-oxoprolinate + ATP + 2 Water => ADP + L-glutamate + proton + hydrogenphosphate in the cytosol. 5-Oxoproline Amidohydrolase (ATP-Hydrolysing) (Ir) (EC 3.5.2.9), encoded by g.2143.peg.1178.

Subsystem: Glutathione metabolism